Organism: Drosophila melanogaster

Reactions catalysed
PG(18:3(9Z,12Z,15Z)/20:1(11Z)) + CDP-DG(20:1(11Z)/20:4(5Z,8Z,11Z,14Z)) => CL(18:3(9Z,12Z,15Z)/20:1(11Z)/20:1(11Z)/20:4(5Z,8Z,11Z,14Z)) + Cytidine monophosphate
PG(18:3(9Z,12Z,15Z)/20:1(11Z)) + CDP-DG(20:1(11Z)/20:4(8Z,11Z,14Z,17Z)) => CL(18:3(9Z,12Z,15Z)/20:1(11Z)/20:1(11Z)/20:4(8Z,11Z,14Z,17Z)) + Cytidine monophosphate
PG(18:3(9Z,12Z,15Z)/20:1(11Z)) + CDP-DG(20:1(11Z)/22:0) => CL(18:3(9Z,12Z,15Z)/20:1(11Z)/20:1(11Z)/22:0) + Cytidine monophosphate
PG(18:3(9Z,12Z,15Z)/20:1(11Z)) + CDP-DG(20:1(11Z)/22:1(13Z)) => CL(18:3(9Z,12Z,15Z)/20:1(11Z)/20:1(11Z)/22:1(13Z)) + Cytidine monophosphate
PG(18:3(9Z,12Z,15Z)/20:1(11Z)) + CDP-DG(20:4(5Z,8Z,11Z,14Z)/20:4(5Z,8Z,11Z,14Z)) => CL(18:3(9Z,12Z,15Z)/20:1(11Z)/20:4(5Z,8Z,11Z,14Z)/20:4(5Z,8Z,11Z,14Z)) + Cytidine monophosphate
PG(18:3(9Z,12Z,15Z)/20:1(11Z)) + CDP-DG(20:4(5Z,8Z,11Z,14Z)/20:4(8Z,11Z,14Z,17Z)) => CL(18:3(9Z,12Z,15Z)/20:1(11Z)/20:4(5Z,8Z,11Z,14Z)/20:4(8Z,11Z,14Z,17Z)) + Cytidine monophosphate
PG(18:3(9Z,12Z,15Z)/20:1(11Z)) + CDP-DG(20:4(5Z,8Z,11Z,14Z)/22:0) => CL(18:3(9Z,12Z,15Z)/20:1(11Z)/20:4(5Z,8Z,11Z,14Z)/22:0) + Cytidine monophosphate
PG(18:3(9Z,12Z,15Z)/20:1(11Z)) + CDP-DG(20:4(5Z,8Z,11Z,14Z)/22:1(13Z)) => CL(18:3(9Z,12Z,15Z)/20:1(11Z)/20:4(5Z,8Z,11Z,14Z)/22:1(13Z)) + Cytidine monophosphate
PG(18:3(9Z,12Z,15Z)/20:1(11Z)) + CDP-DG(20:4(8Z,11Z,14Z,17Z)/20:4(8Z,11Z,14Z,17Z)) => CL(18:3(9Z,12Z,15Z)/20:1(11Z)/20:4(8Z,11Z,14Z,17Z)/20:4(8Z,11Z,14Z,17Z)) + Cytidine monophosphate
PG(18:3(9Z,12Z,15Z)/20:1(11Z)) + CDP-DG(20:4(8Z,11Z,14Z,17Z)/22:0) => CL(18:3(9Z,12Z,15Z)/20:1(11Z)/20:4(8Z,11Z,14Z,17Z)/22:0) + Cytidine monophosphate
PG(18:3(9Z,12Z,15Z)/20:1(11Z)) + CDP-DG(20:4(8Z,11Z,14Z,17Z)/22:1(13Z)) => CL(18:3(9Z,12Z,15Z)/20:1(11Z)/20:4(8Z,11Z,14Z,17Z)/22:1(13Z)) + Cytidine monophosphate
PG(18:3(9Z,12Z,15Z)/20:1(11Z)) + CDP-DG(22:0/22:0) => CL(18:3(9Z,12Z,15Z)/20:1(11Z)/22:0/22:0) + Cytidine monophosphate
PG(18:3(9Z,12Z,15Z)/20:1(11Z)) + CDP-DG(22:0/22:1(13Z)) => CL(18:3(9Z,12Z,15Z)/20:1(11Z)/22:0/22:1(13Z)) + Cytidine monophosphate
PG(18:3(9Z,12Z,15Z)/20:1(11Z)) + CDP-DG(22:1(13Z)/22:1(13Z)) => CL(18:3(9Z,12Z,15Z)/20:1(11Z)/22:1(13Z)/22:1(13Z)) + Cytidine monophosphate
PG(18:3(9Z,12Z,15Z)/20:4(5Z,8Z,11Z,14Z)) + CDP-DG(20:4(5Z,8Z,11Z,14Z)/20:4(5Z,8Z,11Z,14Z)) => CL(18:3(9Z,12Z,15Z)/20:4(5Z,8Z,11Z,14Z)/20:4(5Z,8Z,11Z,14Z)/20:4(5Z,8Z,11Z,14Z)) + Cytidine monophosphate
PG(18:3(9Z,12Z,15Z)/20:4(5Z,8Z,11Z,14Z)) + CDP-DG(20:4(5Z,8Z,11Z,14Z)/20:4(8Z,11Z,14Z,17Z)) => CL(18:3(9Z,12Z,15Z)/20:4(5Z,8Z,11Z,14Z)/20:4(5Z,8Z,11Z,14Z)/20:4(8Z,11Z,14Z,17Z)) + Cytidine monophosphate
PG(18:3(9Z,12Z,15Z)/20:4(5Z,8Z,11Z,14Z)) + CDP-DG(20:4(5Z,8Z,11Z,14Z)/22:0) => CL(18:3(9Z,12Z,15Z)/20:4(5Z,8Z,11Z,14Z)/20:4(5Z,8Z,11Z,14Z)/22:0) + Cytidine monophosphate
PG(18:3(9Z,12Z,15Z)/20:4(5Z,8Z,11Z,14Z)) + CDP-DG(20:4(5Z,8Z,11Z,14Z)/22:1(13Z)) => CL(18:3(9Z,12Z,15Z)/20:4(5Z,8Z,11Z,14Z)/20:4(5Z,8Z,11Z,14Z)/22:1(13Z)) + Cytidine monophosphate
PG(18:3(9Z,12Z,15Z)/20:4(5Z,8Z,11Z,14Z)) + CDP-DG(20:4(8Z,11Z,14Z,17Z)/20:4(8Z,11Z,14Z,17Z)) => CL(18:3(9Z,12Z,15Z)/20:4(5Z,8Z,11Z,14Z)/20:4(8Z,11Z,14Z,17Z)/20:4(8Z,11Z,14Z,17Z)) + Cytidine monophosphate
PG(18:3(9Z,12Z,15Z)/20:4(5Z,8Z,11Z,14Z)) + CDP-DG(20:4(8Z,11Z,14Z,17Z)/22:0) => CL(18:3(9Z,12Z,15Z)/20:4(5Z,8Z,11Z,14Z)/20:4(8Z,11Z,14Z,17Z)/22:0) + Cytidine monophosphate
PG(18:3(9Z,12Z,15Z)/20:4(5Z,8Z,11Z,14Z)) + CDP-DG(20:4(8Z,11Z,14Z,17Z)/22:1(13Z)) => CL(18:3(9Z,12Z,15Z)/20:4(5Z,8Z,11Z,14Z)/20:4(8Z,11Z,14Z,17Z)/22:1(13Z)) + Cytidine monophosphate
PG(18:3(9Z,12Z,15Z)/20:4(5Z,8Z,11Z,14Z)) + CDP-DG(22:0/22:0) => CL(18:3(9Z,12Z,15Z)/20:4(5Z,8Z,11Z,14Z)/22:0/22:0) + Cytidine monophosphate
PG(18:3(9Z,12Z,15Z)/20:4(5Z,8Z,11Z,14Z)) + CDP-DG(22:0/22:1(13Z)) => CL(18:3(9Z,12Z,15Z)/20:4(5Z,8Z,11Z,14Z)/22:0/22:1(13Z)) + Cytidine monophosphate
PG(18:3(9Z,12Z,15Z)/20:4(5Z,8Z,11Z,14Z)) + CDP-DG(22:1(13Z)/22:1(13Z)) => CL(18:3(9Z,12Z,15Z)/20:4(5Z,8Z,11Z,14Z)/22:1(13Z)/22:1(13Z)) + Cytidine monophosphate
PG(18:3(9Z,12Z,15Z)/20:4(8Z,11Z,14Z,17Z)) + CDP-DG(20:4(8Z,11Z,14Z,17Z)/20:4(8Z,11Z,14Z,17Z)) => CL(18:3(9Z,12Z,15Z)/20:4(8Z,11Z,14Z,17Z)/20:4(8Z,11Z,14Z,17Z)/20:4(8Z,11Z,14Z,17Z)) + Cytidine monophosphate
PG(18:3(9Z,12Z,15Z)/20:4(8Z,11Z,14Z,17Z)) + CDP-DG(20:4(8Z,11Z,14Z,17Z)/22:0) => CL(18:3(9Z,12Z,15Z)/20:4(8Z,11Z,14Z,17Z)/20:4(8Z,11Z,14Z,17Z)/22:0) + Cytidine monophosphate
PG(18:3(9Z,12Z,15Z)/20:4(8Z,11Z,14Z,17Z)) + CDP-DG(20:4(8Z,11Z,14Z,17Z)/22:1(13Z)) => CL(18:3(9Z,12Z,15Z)/20:4(8Z,11Z,14Z,17Z)/20:4(8Z,11Z,14Z,17Z)/22:1(13Z)) + Cytidine monophosphate
PG(18:3(9Z,12Z,15Z)/20:4(8Z,11Z,14Z,17Z)) + CDP-DG(22:0/22:0) => CL(18:3(9Z,12Z,15Z)/20:4(8Z,11Z,14Z,17Z)/22:0/22:0) + Cytidine monophosphate
PG(18:3(9Z,12Z,15Z)/20:4(8Z,11Z,14Z,17Z)) + CDP-DG(22:0/22:1(13Z)) => CL(18:3(9Z,12Z,15Z)/20:4(8Z,11Z,14Z,17Z)/22:0/22:1(13Z)) + Cytidine monophosphate
PG(18:3(9Z,12Z,15Z)/20:4(8Z,11Z,14Z,17Z)) + CDP-DG(22:1(13Z)/22:1(13Z)) => CL(18:3(9Z,12Z,15Z)/20:4(8Z,11Z,14Z,17Z)/22:1(13Z)/22:1(13Z)) + Cytidine monophosphate
PG(18:3(9Z,12Z,15Z)/22:0) + CDP-DG(22:0/22:0) => CL(18:3(9Z,12Z,15Z)/22:0/22:0/22:0) + Cytidine monophosphate
PG(18:3(9Z,12Z,15Z)/22:0) + CDP-DG(22:0/22:1(13Z)) => CL(18:3(9Z,12Z,15Z)/22:0/22:0/22:1(13Z)) + Cytidine monophosphate
PG(18:3(9Z,12Z,15Z)/22:0) + CDP-DG(22:1(13Z)/22:1(13Z)) => CL(18:3(9Z,12Z,15Z)/22:0/22:1(13Z)/22:1(13Z)) + Cytidine monophosphate
PG(18:3(9Z,12Z,15Z)/22:1(13Z)) + CDP-DG(22:1(13Z)/22:1(13Z)) => CL(18:3(9Z,12Z,15Z)/22:1(13Z)/22:1(13Z)/22:1(13Z)) + Cytidine monophosphate
PG(20:0/20:0) + CDP-DG(20:0/20:0) => CL(20:0/20:0/20:0/20:0) + Cytidine monophosphate
PG(20:0/20:0) + CDP-DG(20:0/20:1(11Z)) => CL(20:0/20:0/20:0/20:1(11Z)) + Cytidine monophosphate
PG(20:0/20:0) + CDP-DG(20:0/20:4(5Z,8Z,11Z,14Z)) => CL(20:0/20:0/20:0/20:4(5Z,8Z,11Z,14Z)) + Cytidine monophosphate
PG(20:0/20:0) + CDP-DG(20:0/20:4(8Z,11Z,14Z,17Z)) => CL(20:0/20:0/20:0/20:4(8Z,11Z,14Z,17Z)) + Cytidine monophosphate
PG(20:0/20:0) + CDP-DG(20:0/22:0) => CL(20:0/20:0/20:0/22:0) + Cytidine monophosphate
PG(20:0/20:0) + CDP-DG(20:0/22:1(13Z)) => CL(20:0/20:0/20:0/22:1(13Z)) + Cytidine monophosphate
PG(20:0/20:0) + CDP-DG(20:1(11Z)/20:1(11Z)) => CL(20:0/20:0/20:1(11Z)/20:1(11Z)) + Cytidine monophosphate
PG(20:0/20:0) + CDP-DG(20:1(11Z)/20:4(5Z,8Z,11Z,14Z)) => CL(20:0/20:0/20:1(11Z)/20:4(5Z,8Z,11Z,14Z)) + Cytidine monophosphate
PG(20:0/20:0) + CDP-DG(20:1(11Z)/20:4(8Z,11Z,14Z,17Z)) => CL(20:0/20:0/20:1(11Z)/20:4(8Z,11Z,14Z,17Z)) + Cytidine monophosphate
PG(20:0/20:0) + CDP-DG(20:1(11Z)/22:0) => CL(20:0/20:0/20:1(11Z)/22:0) + Cytidine monophosphate
PG(20:0/20:0) + CDP-DG(20:1(11Z)/22:1(13Z)) => CL(20:0/20:0/20:1(11Z)/22:1(13Z)) + Cytidine monophosphate
PG(20:0/20:0) + CDP-DG(20:4(5Z,8Z,11Z,14Z)/20:4(5Z,8Z,11Z,14Z)) => CL(20:0/20:0/20:4(5Z,8Z,11Z,14Z)/20:4(5Z,8Z,11Z,14Z)) + Cytidine monophosphate
PG(20:0/20:0) + CDP-DG(20:4(5Z,8Z,11Z,14Z)/20:4(8Z,11Z,14Z,17Z)) => CL(20:0/20:0/20:4(5Z,8Z,11Z,14Z)/20:4(8Z,11Z,14Z,17Z)) + Cytidine monophosphate
PG(20:0/20:0) + CDP-DG(20:4(5Z,8Z,11Z,14Z)/22:0) => CL(20:0/20:0/20:4(5Z,8Z,11Z,14Z)/22:0) + Cytidine monophosphate
PG(20:0/20:0) + CDP-DG(20:4(5Z,8Z,11Z,14Z)/22:1(13Z)) => CL(20:0/20:0/20:4(5Z,8Z,11Z,14Z)/22:1(13Z)) + Cytidine monophosphate
PG(20:0/20:0) + CDP-DG(20:4(8Z,11Z,14Z,17Z)/20:4(8Z,11Z,14Z,17Z)) => CL(20:0/20:0/20:4(8Z,11Z,14Z,17Z)/20:4(8Z,11Z,14Z,17Z)) + Cytidine monophosphate
PG(20:0/20:0) + CDP-DG(20:4(8Z,11Z,14Z,17Z)/22:0) => CL(20:0/20:0/20:4(8Z,11Z,14Z,17Z)/22:0) + Cytidine monophosphate
PG(20:0/20:0) + CDP-DG(20:4(8Z,11Z,14Z,17Z)/22:1(13Z)) => CL(20:0/20:0/20:4(8Z,11Z,14Z,17Z)/22:1(13Z)) + Cytidine monophosphate
PG(20:0/20:0) + CDP-DG(22:0/22:0) => CL(20:0/20:0/22:0/22:0) + Cytidine monophosphate
PG(20:0/20:0) + CDP-DG(22:0/22:1(13Z)) => CL(20:0/20:0/22:0/22:1(13Z)) + Cytidine monophosphate
PG(20:0/20:0) + CDP-DG(22:1(13Z)/22:1(13Z)) => CL(20:0/20:0/22:1(13Z)/22:1(13Z)) + Cytidine monophosphate
PG(20:0/20:1(11Z)) + CDP-DG(20:1(11Z)/20:1(11Z)) => CL(20:0/20:1(11Z)/20:1(11Z)/20:1(11Z)) + Cytidine monophosphate
PG(20:0/20:1(11Z)) + CDP-DG(20:1(11Z)/20:4(5Z,8Z,11Z,14Z)) => CL(20:0/20:1(11Z)/20:1(11Z)/20:4(5Z,8Z,11Z,14Z)) + Cytidine monophosphate
PG(20:0/20:1(11Z)) + CDP-DG(20:1(11Z)/20:4(8Z,11Z,14Z,17Z)) => CL(20:0/20:1(11Z)/20:1(11Z)/20:4(8Z,11Z,14Z,17Z)) + Cytidine monophosphate
PG(20:0/20:1(11Z)) + CDP-DG(20:1(11Z)/22:0) => CL(20:0/20:1(11Z)/20:1(11Z)/22:0) + Cytidine monophosphate
PG(20:0/20:1(11Z)) + CDP-DG(20:1(11Z)/22:1(13Z)) => CL(20:0/20:1(11Z)/20:1(11Z)/22:1(13Z)) + Cytidine monophosphate
PG(20:0/20:1(11Z)) + CDP-DG(20:4(5Z,8Z,11Z,14Z)/20:4(5Z,8Z,11Z,14Z)) => CL(20:0/20:1(11Z)/20:4(5Z,8Z,11Z,14Z)/20:4(5Z,8Z,11Z,14Z)) + Cytidine monophosphate
PG(20:0/20:1(11Z)) + CDP-DG(20:4(5Z,8Z,11Z,14Z)/20:4(8Z,11Z,14Z,17Z)) => CL(20:0/20:1(11Z)/20:4(5Z,8Z,11Z,14Z)/20:4(8Z,11Z,14Z,17Z)) + Cytidine monophosphate
PG(20:0/20:1(11Z)) + CDP-DG(20:4(5Z,8Z,11Z,14Z)/22:0) => CL(20:0/20:1(11Z)/20:4(5Z,8Z,11Z,14Z)/22:0) + Cytidine monophosphate
PG(20:0/20:1(11Z)) + CDP-DG(20:4(5Z,8Z,11Z,14Z)/22:1(13Z)) => CL(20:0/20:1(11Z)/20:4(5Z,8Z,11Z,14Z)/22:1(13Z)) + Cytidine monophosphate
PG(20:0/20:1(11Z)) + CDP-DG(20:4(8Z,11Z,14Z,17Z)/20:4(8Z,11Z,14Z,17Z)) => CL(20:0/20:1(11Z)/20:4(8Z,11Z,14Z,17Z)/20:4(8Z,11Z,14Z,17Z)) + Cytidine monophosphate
PG(20:0/20:1(11Z)) + CDP-DG(20:4(8Z,11Z,14Z,17Z)/22:0) => CL(20:0/20:1(11Z)/20:4(8Z,11Z,14Z,17Z)/22:0) + Cytidine monophosphate
PG(20:0/20:1(11Z)) + CDP-DG(20:4(8Z,11Z,14Z,17Z)/22:1(13Z)) => CL(20:0/20:1(11Z)/20:4(8Z,11Z,14Z,17Z)/22:1(13Z)) + Cytidine monophosphate
PG(20:0/20:1(11Z)) + CDP-DG(22:0/22:0) => CL(20:0/20:1(11Z)/22:0/22:0) + Cytidine monophosphate
PG(20:0/20:1(11Z)) + CDP-DG(22:0/22:1(13Z)) => CL(20:0/20:1(11Z)/22:0/22:1(13Z)) + Cytidine monophosphate
PG(20:0/20:1(11Z)) + CDP-DG(22:1(13Z)/22:1(13Z)) => CL(20:0/20:1(11Z)/22:1(13Z)/22:1(13Z)) + Cytidine monophosphate
PG(20:0/20:4(5Z,8Z,11Z,14Z)) + CDP-DG(20:4(5Z,8Z,11Z,14Z)/20:4(5Z,8Z,11Z,14Z)) => CL(20:0/20:4(5Z,8Z,11Z,14Z)/20:4(5Z,8Z,11Z,14Z)/20:4(5Z,8Z,11Z,14Z)) + Cytidine monophosphate
PG(20:0/20:4(5Z,8Z,11Z,14Z)) + CDP-DG(20:4(5Z,8Z,11Z,14Z)/20:4(8Z,11Z,14Z,17Z)) => CL(20:0/20:4(5Z,8Z,11Z,14Z)/20:4(5Z,8Z,11Z,14Z)/20:4(8Z,11Z,14Z,17Z)) + Cytidine monophosphate
PG(20:0/20:4(5Z,8Z,11Z,14Z)) + CDP-DG(20:4(5Z,8Z,11Z,14Z)/22:0) => CL(20:0/20:4(5Z,8Z,11Z,14Z)/20:4(5Z,8Z,11Z,14Z)/22:0) + Cytidine monophosphate
PG(20:0/20:4(5Z,8Z,11Z,14Z)) + CDP-DG(20:4(5Z,8Z,11Z,14Z)/22:1(13Z)) => CL(20:0/20:4(5Z,8Z,11Z,14Z)/20:4(5Z,8Z,11Z,14Z)/22:1(13Z)) + Cytidine monophosphate
PG(20:0/20:4(5Z,8Z,11Z,14Z)) + CDP-DG(20:4(8Z,11Z,14Z,17Z)/20:4(8Z,11Z,14Z,17Z)) => CL(20:0/20:4(5Z,8Z,11Z,14Z)/20:4(8Z,11Z,14Z,17Z)/20:4(8Z,11Z,14Z,17Z)) + Cytidine monophosphate
PG(20:0/20:4(5Z,8Z,11Z,14Z)) + CDP-DG(20:4(8Z,11Z,14Z,17Z)/22:0) => CL(20:0/20:4(5Z,8Z,11Z,14Z)/20:4(8Z,11Z,14Z,17Z)/22:0) + Cytidine monophosphate
PG(20:0/20:4(5Z,8Z,11Z,14Z)) + CDP-DG(20:4(8Z,11Z,14Z,17Z)/22:1(13Z)) => CL(20:0/20:4(5Z,8Z,11Z,14Z)/20:4(8Z,11Z,14Z,17Z)/22:1(13Z)) + Cytidine monophosphate
PG(20:0/20:4(5Z,8Z,11Z,14Z)) + CDP-DG(22:0/22:0) => CL(20:0/20:4(5Z,8Z,11Z,14Z)/22:0/22:0) + Cytidine monophosphate
PG(20:0/20:4(5Z,8Z,11Z,14Z)) + CDP-DG(22:0/22:1(13Z)) => CL(20:0/20:4(5Z,8Z,11Z,14Z)/22:0/22:1(13Z)) + Cytidine monophosphate
PG(20:0/20:4(5Z,8Z,11Z,14Z)) + CDP-DG(22:1(13Z)/22:1(13Z)) => CL(20:0/20:4(5Z,8Z,11Z,14Z)/22:1(13Z)/22:1(13Z)) + Cytidine monophosphate
PG(20:0/20:4(8Z,11Z,14Z,17Z)) + CDP-DG(20:4(8Z,11Z,14Z,17Z)/20:4(8Z,11Z,14Z,17Z)) => CL(20:0/20:4(8Z,11Z,14Z,17Z)/20:4(8Z,11Z,14Z,17Z)/20:4(8Z,11Z,14Z,17Z)) + Cytidine monophosphate
PG(20:0/20:4(8Z,11Z,14Z,17Z)) + CDP-DG(20:4(8Z,11Z,14Z,17Z)/22:0) => CL(20:0/20:4(8Z,11Z,14Z,17Z)/20:4(8Z,11Z,14Z,17Z)/22:0) + Cytidine monophosphate
PG(20:0/20:4(8Z,11Z,14Z,17Z)) + CDP-DG(20:4(8Z,11Z,14Z,17Z)/22:1(13Z)) => CL(20:0/20:4(8Z,11Z,14Z,17Z)/20:4(8Z,11Z,14Z,17Z)/22:1(13Z)) + Cytidine monophosphate
PG(20:0/20:4(8Z,11Z,14Z,17Z)) + CDP-DG(22:0/22:0) => CL(20:0/20:4(8Z,11Z,14Z,17Z)/22:0/22:0) + Cytidine monophosphate
PG(20:0/20:4(8Z,11Z,14Z,17Z)) + CDP-DG(22:0/22:1(13Z)) => CL(20:0/20:4(8Z,11Z,14Z,17Z)/22:0/22:1(13Z)) + Cytidine monophosphate
PG(20:0/20:4(8Z,11Z,14Z,17Z)) + CDP-DG(22:1(13Z)/22:1(13Z)) => CL(20:0/20:4(8Z,11Z,14Z,17Z)/22:1(13Z)/22:1(13Z)) + Cytidine monophosphate
PG(20:0/22:0) + CDP-DG(22:0/22:0) => CL(20:0/22:0/22:0/22:0) + Cytidine monophosphate
PG(20:0/22:0) + CDP-DG(22:0/22:1(13Z)) => CL(20:0/22:0/22:0/22:1(13Z)) + Cytidine monophosphate
PG(20:0/22:0) + CDP-DG(22:1(13Z)/22:1(13Z)) => CL(20:0/22:0/22:1(13Z)/22:1(13Z)) + Cytidine monophosphate
PG(20:0/22:1(13Z)) + CDP-DG(22:1(13Z)/22:1(13Z)) => CL(20:0/22:1(13Z)/22:1(13Z)/22:1(13Z)) + Cytidine monophosphate
PG(20:1(11Z)/20:1(11Z)) + CDP-DG(20:1(11Z)/20:1(11Z)) => CL(20:1(11Z)/20:1(11Z)/20:1(11Z)/20:1(11Z)) + Cytidine monophosphate
PG(20:1(11Z)/20:1(11Z)) + CDP-DG(20:1(11Z)/20:4(5Z,8Z,11Z,14Z)) => CL(20:1(11Z)/20:1(11Z)/20:1(11Z)/20:4(5Z,8Z,11Z,14Z)) + Cytidine monophosphate
PG(20:1(11Z)/20:1(11Z)) + CDP-DG(20:1(11Z)/20:4(8Z,11Z,14Z,17Z)) => CL(20:1(11Z)/20:1(11Z)/20:1(11Z)/20:4(8Z,11Z,14Z,17Z)) + Cytidine monophosphate
PG(20:1(11Z)/20:1(11Z)) + CDP-DG(20:1(11Z)/22:0) => CL(20:1(11Z)/20:1(11Z)/20:1(11Z)/22:0) + Cytidine monophosphate
PG(20:1(11Z)/20:1(11Z)) + CDP-DG(20:1(11Z)/22:1(13Z)) => CL(20:1(11Z)/20:1(11Z)/20:1(11Z)/22:1(13Z)) + Cytidine monophosphate
PG(20:1(11Z)/20:1(11Z)) + CDP-DG(20:4(5Z,8Z,11Z,14Z)/20:4(5Z,8Z,11Z,14Z)) => CL(20:1(11Z)/20:1(11Z)/20:4(5Z,8Z,11Z,14Z)/20:4(5Z,8Z,11Z,14Z)) + Cytidine monophosphate
PG(20:1(11Z)/20:1(11Z)) + CDP-DG(20:4(5Z,8Z,11Z,14Z)/20:4(8Z,11Z,14Z,17Z)) => CL(20:1(11Z)/20:1(11Z)/20:4(5Z,8Z,11Z,14Z)/20:4(8Z,11Z,14Z,17Z)) + Cytidine monophosphate
PG(20:1(11Z)/20:1(11Z)) + CDP-DG(20:4(5Z,8Z,11Z,14Z)/22:0) => CL(20:1(11Z)/20:1(11Z)/20:4(5Z,8Z,11Z,14Z)/22:0) + Cytidine monophosphate
PG(20:1(11Z)/20:1(11Z)) + CDP-DG(20:4(5Z,8Z,11Z,14Z)/22:1(13Z)) => CL(20:1(11Z)/20:1(11Z)/20:4(5Z,8Z,11Z,14Z)/22:1(13Z)) + Cytidine monophosphate
PG(20:1(11Z)/20:1(11Z)) + CDP-DG(20:4(8Z,11Z,14Z,17Z)/20:4(8Z,11Z,14Z,17Z)) => CL(20:1(11Z)/20:1(11Z)/20:4(8Z,11Z,14Z,17Z)/20:4(8Z,11Z,14Z,17Z)) + Cytidine monophosphate
PG(20:1(11Z)/20:1(11Z)) + CDP-DG(20:4(8Z,11Z,14Z,17Z)/22:0) => CL(20:1(11Z)/20:1(11Z)/20:4(8Z,11Z,14Z,17Z)/22:0) + Cytidine monophosphate
PG(20:1(11Z)/20:1(11Z)) + CDP-DG(20:4(8Z,11Z,14Z,17Z)/22:1(13Z)) => CL(20:1(11Z)/20:1(11Z)/20:4(8Z,11Z,14Z,17Z)/22:1(13Z)) + Cytidine monophosphate
PG(20:1(11Z)/20:1(11Z)) + CDP-DG(22:0/22:0) => CL(20:1(11Z)/20:1(11Z)/22:0/22:0) + Cytidine monophosphate
PG(20:1(11Z)/20:1(11Z)) + CDP-DG(22:0/22:1(13Z)) => CL(20:1(11Z)/20:1(11Z)/22:0/22:1(13Z)) + Cytidine monophosphate
PG(20:1(11Z)/20:1(11Z)) + CDP-DG(22:1(13Z)/22:1(13Z)) => CL(20:1(11Z)/20:1(11Z)/22:1(13Z)/22:1(13Z)) + Cytidine monophosphate
PG(20:1(11Z)/20:4(5Z,8Z,11Z,14Z)) + CDP-DG(20:4(5Z,8Z,11Z,14Z)/20:4(5Z,8Z,11Z,14Z)) => CL(20:1(11Z)/20:4(5Z,8Z,11Z,14Z)/20:4(5Z,8Z,11Z,14Z)/20:4(5Z,8Z,11Z,14Z)) + Cytidine monophosphate
PG(20:1(11Z)/20:4(5Z,8Z,11Z,14Z)) + CDP-DG(20:4(5Z,8Z,11Z,14Z)/20:4(8Z,11Z,14Z,17Z)) => CL(20:1(11Z)/20:4(5Z,8Z,11Z,14Z)/20:4(5Z,8Z,11Z,14Z)/20:4(8Z,11Z,14Z,17Z)) + Cytidine monophosphate
PG(20:1(11Z)/20:4(5Z,8Z,11Z,14Z)) + CDP-DG(20:4(5Z,8Z,11Z,14Z)/22:0) => CL(20:1(11Z)/20:4(5Z,8Z,11Z,14Z)/20:4(5Z,8Z,11Z,14Z)/22:0) + Cytidine monophosphate
PG(20:1(11Z)/20:4(5Z,8Z,11Z,14Z)) + CDP-DG(20:4(5Z,8Z,11Z,14Z)/22:1(13Z)) => CL(20:1(11Z)/20:4(5Z,8Z,11Z,14Z)/20:4(5Z,8Z,11Z,14Z)/22:1(13Z)) + Cytidine monophosphate
PG(20:1(11Z)/20:4(5Z,8Z,11Z,14Z)) + CDP-DG(20:4(8Z,11Z,14Z,17Z)/20:4(8Z,11Z,14Z,17Z)) => CL(20:1(11Z)/20:4(5Z,8Z,11Z,14Z)/20:4(8Z,11Z,14Z,17Z)/20:4(8Z,11Z,14Z,17Z)) + Cytidine monophosphate
PG(20:1(11Z)/20:4(5Z,8Z,11Z,14Z)) + CDP-DG(20:4(8Z,11Z,14Z,17Z)/22:0) => CL(20:1(11Z)/20:4(5Z,8Z,11Z,14Z)/20:4(8Z,11Z,14Z,17Z)/22:0) + Cytidine monophosphate
PG(20:1(11Z)/20:4(5Z,8Z,11Z,14Z)) + CDP-DG(20:4(8Z,11Z,14Z,17Z)/22:1(13Z)) => CL(20:1(11Z)/20:4(5Z,8Z,11Z,14Z)/20:4(8Z,11Z,14Z,17Z)/22:1(13Z)) + Cytidine monophosphate
PG(20:1(11Z)/20:4(5Z,8Z,11Z,14Z)) + CDP-DG(22:0/22:0) => CL(20:1(11Z)/20:4(5Z,8Z,11Z,14Z)/22:0/22:0) + Cytidine monophosphate
PG(20:1(11Z)/20:4(5Z,8Z,11Z,14Z)) + CDP-DG(22:0/22:1(13Z)) => CL(20:1(11Z)/20:4(5Z,8Z,11Z,14Z)/22:0/22:1(13Z)) + Cytidine monophosphate
PG(20:1(11Z)/20:4(5Z,8Z,11Z,14Z)) + CDP-DG(22:1(13Z)/22:1(13Z)) => CL(20:1(11Z)/20:4(5Z,8Z,11Z,14Z)/22:1(13Z)/22:1(13Z)) + Cytidine monophosphate
PG(20:1(11Z)/20:4(8Z,11Z,14Z,17Z)) + CDP-DG(20:4(8Z,11Z,14Z,17Z)/20:4(8Z,11Z,14Z,17Z)) => CL(20:1(11Z)/20:4(8Z,11Z,14Z,17Z)/20:4(8Z,11Z,14Z,17Z)/20:4(8Z,11Z,14Z,17Z)) + Cytidine monophosphate
PG(20:1(11Z)/20:4(8Z,11Z,14Z,17Z)) + CDP-DG(20:4(8Z,11Z,14Z,17Z)/22:0) => CL(20:1(11Z)/20:4(8Z,11Z,14Z,17Z)/20:4(8Z,11Z,14Z,17Z)/22:0) + Cytidine monophosphate
PG(20:1(11Z)/20:4(8Z,11Z,14Z,17Z)) + CDP-DG(20:4(8Z,11Z,14Z,17Z)/22:1(13Z)) => CL(20:1(11Z)/20:4(8Z,11Z,14Z,17Z)/20:4(8Z,11Z,14Z,17Z)/22:1(13Z)) + Cytidine monophosphate
PG(20:1(11Z)/20:4(8Z,11Z,14Z,17Z)) + CDP-DG(22:0/22:0) => CL(20:1(11Z)/20:4(8Z,11Z,14Z,17Z)/22:0/22:0) + Cytidine monophosphate
PG(20:1(11Z)/20:4(8Z,11Z,14Z,17Z)) + CDP-DG(22:0/22:1(13Z)) => CL(20:1(11Z)/20:4(8Z,11Z,14Z,17Z)/22:0/22:1(13Z)) + Cytidine monophosphate
PG(20:1(11Z)/20:4(8Z,11Z,14Z,17Z)) + CDP-DG(22:1(13Z)/22:1(13Z)) => CL(20:1(11Z)/20:4(8Z,11Z,14Z,17Z)/22:1(13Z)/22:1(13Z)) + Cytidine monophosphate
PG(20:1(11Z)/22:0) + CDP-DG(22:0/22:0) => CL(20:1(11Z)/22:0/22:0/22:0) + Cytidine monophosphate
PG(20:1(11Z)/22:0) + CDP-DG(22:0/22:1(13Z)) => CL(20:1(11Z)/22:0/22:0/22:1(13Z)) + Cytidine monophosphate
PG(20:1(11Z)/22:0) + CDP-DG(22:1(13Z)/22:1(13Z)) => CL(20:1(11Z)/22:0/22:1(13Z)/22:1(13Z)) + Cytidine monophosphate
PG(20:1(11Z)/22:1(13Z)) + CDP-DG(22:1(13Z)/22:1(13Z)) => CL(20:1(11Z)/22:1(13Z)/22:1(13Z)/22:1(13Z)) + Cytidine monophosphate
PG(20:4(5Z,8Z,11Z,14Z)/20:4(5Z,8Z,11Z,14Z)) + CDP-DG(20:4(5Z,8Z,11Z,14Z)/20:4(5Z,8Z,11Z,14Z)) => CL(20:4(5Z,8Z,11Z,14Z)/20:4(5Z,8Z,11Z,14Z)/20:4(5Z,8Z,11Z,14Z)/20:4(5Z,8Z,11Z,14Z)) + Cytidine monophosphate
PG(20:4(5Z,8Z,11Z,14Z)/20:4(5Z,8Z,11Z,14Z)) + CDP-DG(20:4(5Z,8Z,11Z,14Z)/20:4(8Z,11Z,14Z,17Z)) => CL(20:4(5Z,8Z,11Z,14Z)/20:4(5Z,8Z,11Z,14Z)/20:4(5Z,8Z,11Z,14Z)/20:4(8Z,11Z,14Z,17Z)) + Cytidine monophosphate
PG(20:4(5Z,8Z,11Z,14Z)/20:4(5Z,8Z,11Z,14Z)) + CDP-DG(20:4(5Z,8Z,11Z,14Z)/22:0) => CL(20:4(5Z,8Z,11Z,14Z)/20:4(5Z,8Z,11Z,14Z)/20:4(5Z,8Z,11Z,14Z)/22:0) + Cytidine monophosphate
PG(20:4(5Z,8Z,11Z,14Z)/20:4(5Z,8Z,11Z,14Z)) + CDP-DG(20:4(5Z,8Z,11Z,14Z)/22:1(13Z)) => CL(20:4(5Z,8Z,11Z,14Z)/20:4(5Z,8Z,11Z,14Z)/20:4(5Z,8Z,11Z,14Z)/22:1(13Z)) + Cytidine monophosphate
PG(20:4(5Z,8Z,11Z,14Z)/20:4(5Z,8Z,11Z,14Z)) + CDP-DG(20:4(8Z,11Z,14Z,17Z)/20:4(8Z,11Z,14Z,17Z)) => CL(20:4(5Z,8Z,11Z,14Z)/20:4(5Z,8Z,11Z,14Z)/20:4(8Z,11Z,14Z,17Z)/20:4(8Z,11Z,14Z,17Z)) + Cytidine monophosphate
PG(20:4(5Z,8Z,11Z,14Z)/20:4(5Z,8Z,11Z,14Z)) + CDP-DG(20:4(8Z,11Z,14Z,17Z)/22:0) => CL(20:4(5Z,8Z,11Z,14Z)/20:4(5Z,8Z,11Z,14Z)/20:4(8Z,11Z,14Z,17Z)/22:0) + Cytidine monophosphate
PG(20:4(5Z,8Z,11Z,14Z)/20:4(5Z,8Z,11Z,14Z)) + CDP-DG(20:4(8Z,11Z,14Z,17Z)/22:1(13Z)) => CL(20:4(5Z,8Z,11Z,14Z)/20:4(5Z,8Z,11Z,14Z)/20:4(8Z,11Z,14Z,17Z)/22:1(13Z)) + Cytidine monophosphate
PG(20:4(5Z,8Z,11Z,14Z)/20:4(5Z,8Z,11Z,14Z)) + CDP-DG(22:0/22:0) => CL(20:4(5Z,8Z,11Z,14Z)/20:4(5Z,8Z,11Z,14Z)/22:0/22:0) + Cytidine monophosphate
PG(20:4(5Z,8Z,11Z,14Z)/20:4(5Z,8Z,11Z,14Z)) + CDP-DG(22:0/22:1(13Z)) => CL(20:4(5Z,8Z,11Z,14Z)/20:4(5Z,8Z,11Z,14Z)/22:0/22:1(13Z)) + Cytidine monophosphate
PG(20:4(5Z,8Z,11Z,14Z)/20:4(5Z,8Z,11Z,14Z)) + CDP-DG(22:1(13Z)/22:1(13Z)) => CL(20:4(5Z,8Z,11Z,14Z)/20:4(5Z,8Z,11Z,14Z)/22:1(13Z)/22:1(13Z)) + Cytidine monophosphate
PG(20:4(5Z,8Z,11Z,14Z)/20:4(8Z,11Z,14Z,17Z)) + CDP-DG(20:4(8Z,11Z,14Z,17Z)/20:4(8Z,11Z,14Z,17Z)) => CL(20:4(5Z,8Z,11Z,14Z)/20:4(8Z,11Z,14Z,17Z)/20:4(8Z,11Z,14Z,17Z)/20:4(8Z,11Z,14Z,17Z)) + Cytidine monophosphate
PG(20:4(5Z,8Z,11Z,14Z)/20:4(8Z,11Z,14Z,17Z)) + CDP-DG(20:4(8Z,11Z,14Z,17Z)/22:0) => CL(20:4(5Z,8Z,11Z,14Z)/20:4(8Z,11Z,14Z,17Z)/20:4(8Z,11Z,14Z,17Z)/22:0) + Cytidine monophosphate
PG(20:4(5Z,8Z,11Z,14Z)/20:4(8Z,11Z,14Z,17Z)) + CDP-DG(20:4(8Z,11Z,14Z,17Z)/22:1(13Z)) => CL(20:4(5Z,8Z,11Z,14Z)/20:4(8Z,11Z,14Z,17Z)/20:4(8Z,11Z,14Z,17Z)/22:1(13Z)) + Cytidine monophosphate
PG(20:4(5Z,8Z,11Z,14Z)/20:4(8Z,11Z,14Z,17Z)) + CDP-DG(22:0/22:0) => CL(20:4(5Z,8Z,11Z,14Z)/20:4(8Z,11Z,14Z,17Z)/22:0/22:0) + Cytidine monophosphate
PG(20:4(5Z,8Z,11Z,14Z)/20:4(8Z,11Z,14Z,17Z)) + CDP-DG(22:0/22:1(13Z)) => CL(20:4(5Z,8Z,11Z,14Z)/20:4(8Z,11Z,14Z,17Z)/22:0/22:1(13Z)) + Cytidine monophosphate
PG(20:4(5Z,8Z,11Z,14Z)/20:4(8Z,11Z,14Z,17Z)) + CDP-DG(22:1(13Z)/22:1(13Z)) => CL(20:4(5Z,8Z,11Z,14Z)/20:4(8Z,11Z,14Z,17Z)/22:1(13Z)/22:1(13Z)) + Cytidine monophosphate
PG(20:4(5Z,8Z,11Z,14Z)/22:0) + CDP-DG(22:0/22:0) => CL(20:4(5Z,8Z,11Z,14Z)/22:0/22:0/22:0) + Cytidine monophosphate
PG(20:4(5Z,8Z,11Z,14Z)/22:0) + CDP-DG(22:0/22:1(13Z)) => CL(20:4(5Z,8Z,11Z,14Z)/22:0/22:0/22:1(13Z)) + Cytidine monophosphate
PG(20:4(5Z,8Z,11Z,14Z)/22:0) + CDP-DG(22:1(13Z)/22:1(13Z)) => CL(20:4(5Z,8Z,11Z,14Z)/22:0/22:1(13Z)/22:1(13Z)) + Cytidine monophosphate
PG(20:4(5Z,8Z,11Z,14Z)/22:1(13Z)) + CDP-DG(22:1(13Z)/22:1(13Z)) => CL(20:4(5Z,8Z,11Z,14Z)/22:1(13Z)/22:1(13Z)/22:1(13Z)) + Cytidine monophosphate
PG(20:4(8Z,11Z,14Z,17Z)/20:4(8Z,11Z,14Z,17Z)) + CDP-DG(20:4(8Z,11Z,14Z,17Z)/20:4(8Z,11Z,14Z,17Z)) => CL(20:4(8Z,11Z,14Z,17Z)/20:4(8Z,11Z,14Z,17Z)/20:4(8Z,11Z,14Z,17Z)/20:4(8Z,11Z,14Z,17Z)) + Cytidine monophosphate
PG(20:4(8Z,11Z,14Z,17Z)/20:4(8Z,11Z,14Z,17Z)) + CDP-DG(20:4(8Z,11Z,14Z,17Z)/22:0) => CL(20:4(8Z,11Z,14Z,17Z)/20:4(8Z,11Z,14Z,17Z)/20:4(8Z,11Z,14Z,17Z)/22:0) + Cytidine monophosphate
PG(20:4(8Z,11Z,14Z,17Z)/20:4(8Z,11Z,14Z,17Z)) + CDP-DG(20:4(8Z,11Z,14Z,17Z)/22:1(13Z)) => CL(20:4(8Z,11Z,14Z,17Z)/20:4(8Z,11Z,14Z,17Z)/20:4(8Z,11Z,14Z,17Z)/22:1(13Z)) + Cytidine monophosphate
PG(20:4(8Z,11Z,14Z,17Z)/20:4(8Z,11Z,14Z,17Z)) + CDP-DG(22:0/22:0) => CL(20:4(8Z,11Z,14Z,17Z)/20:4(8Z,11Z,14Z,17Z)/22:0/22:0) + Cytidine monophosphate
PG(20:4(8Z,11Z,14Z,17Z)/20:4(8Z,11Z,14Z,17Z)) + CDP-DG(22:0/22:1(13Z)) => CL(20:4(8Z,11Z,14Z,17Z)/20:4(8Z,11Z,14Z,17Z)/22:0/22:1(13Z)) + Cytidine monophosphate
PG(20:4(8Z,11Z,14Z,17Z)/20:4(8Z,11Z,14Z,17Z)) + CDP-DG(22:1(13Z)/22:1(13Z)) => CL(20:4(8Z,11Z,14Z,17Z)/20:4(8Z,11Z,14Z,17Z)/22:1(13Z)/22:1(13Z)) + Cytidine monophosphate
PG(20:4(8Z,11Z,14Z,17Z)/22:0) + CDP-DG(22:0/22:0) => CL(20:4(8Z,11Z,14Z,17Z)/22:0/22:0/22:0) + Cytidine monophosphate
PG(20:4(8Z,11Z,14Z,17Z)/22:0) + CDP-DG(22:0/22:1(13Z)) => CL(20:4(8Z,11Z,14Z,17Z)/22:0/22:0/22:1(13Z)) + Cytidine monophosphate
PG(20:4(8Z,11Z,14Z,17Z)/22:0) + CDP-DG(22:1(13Z)/22:1(13Z)) => CL(20:4(8Z,11Z,14Z,17Z)/22:0/22:1(13Z)/22:1(13Z)) + Cytidine monophosphate
PG(20:4(8Z,11Z,14Z,17Z)/22:1(13Z)) + CDP-DG(22:1(13Z)/22:1(13Z)) => CL(20:4(8Z,11Z,14Z,17Z)/22:1(13Z)/22:1(13Z)/22:1(13Z)) + Cytidine monophosphate
PG(22:0/22:0) + CDP-DG(22:0/22:0) => CL(22:0/22:0/22:0/22:0) + Cytidine monophosphate
PG(22:0/22:0) + CDP-DG(22:0/22:1(13Z)) => CL(22:0/22:0/22:0/22:1(13Z)) + Cytidine monophosphate
PG(22:0/22:0) + CDP-DG(22:1(13Z)/22:1(13Z)) => CL(22:0/22:0/22:1(13Z)/22:1(13Z)) + Cytidine monophosphate
PG(22:0/22:1(13Z)) + CDP-DG(22:1(13Z)/22:1(13Z)) => CL(22:0/22:1(13Z)/22:1(13Z)/22:1(13Z)) + Cytidine monophosphate
PG(22:1(13Z)/22:1(13Z)) + CDP-DG(22:1(13Z)/22:1(13Z)) => CL(22:1(13Z)/22:1(13Z)/22:1(13Z)/22:1(13Z)) + Cytidine monophosphate

Function
Catalyzes the synthesis of cardiolipin (CL) (diphosphatidylglycerol) by specifically transferring a phosphatidyl group from CDP-diacylglycerol to phosphatidylglycerol (PG). CL is a key phospholipid in mitochondrial membranes and plays important roles in maintaining the functional integrity and dynamics of mitochondria under both optimal and stress conditions.

Enzyme or complex: Cardiolipin synthase (Probable cardiolipin synthase (CMP-forming), CLS, UniProt Q9VBN4) (part 20 of 20)